I46 (AGStecher/OMM12-Resource): pyruvate fermentation to acetone
Organism: [Clostridium] innocuum
3 reactions and 2 genes.

- 2 Acetyl-CoA <-> CoA + Acetoacetyl-CoA in the cytosol. Acetyl-CoA:acetyl-CoA C-acetyltransferase (EC 2.3.1.16, 2.3.1.9), encoded by QQR26025_1 or QQR26026_1. KEGG R00238; MetaNetX MNXR95194.
- Acetyl-CoA + Butyryl-CoA <-> CoA + 3-Oxohexanoyl-CoA in the cytosol. butanoyl-CoA:acetyl-CoA C-butanoyltransferase (EC 2.3.1.9, 2.3.1.16), encoded by QQR26025_1 or QQR26026_1. KEGG R01177; MetaNetX MNXR95196.
- H+ + CO2 + Acetyl-CoA + 2 Reducedferredoxin <-> Pyruvate + CoA + 2 Oxidizedferredoxin in the cytosol. pyruvate ferredoxin oxidoreductase (EC 1.2.7.1), no gene assigned.

Genes: QQR26025_1, QQR26026_1